# Cardiolipin Biosynthesis CL(15:0/a-17:0/25:0/25:0) (SMP0663216)

Organism: Rattus norvegicus
Category: Metabolite Pathway / Metabolic
Propagated by homology from SMP0222704

## Summary
Cardiolipin (CL) is an important component of the inner mitochondrial membrane where it constitutes about 20% of the total lipid composition. It is essential for the optimal function of numerous enzymes that are involved in mitochondrial energy metabolism (Wikipedia). Cardiolipin biosynthesis occurs mainly in the mitochondria, but there also exists an alternative synthesis route for CDP-diacylglycerol that takes place in the endoplasmic reticulum. This second route may supplement this pathway. All membrane-localized enzymes are coloured dark green in the image. First, dihydroxyacetone phosphate (or glycerone phosphate) from glycolysis is used by the cytosolic enzyme glycerol-3-phosphate dehydrogenase [NAD(+)] to synthesize sn-glycerol 3-phosphate. Second, the mitochondrial outer membrane enzyme glycerol-3-phosphate acyltransferase esterifies an acyl-group to the sn-1 position of sn-glycerol 3-phosphate to form 1-acyl-sn-glycerol 3-phosphate (lysophosphatidic acid or LPA). Third, the enzyme 1-acyl-sn-glycerol-3-phosphate acyltransferase converts LPA into phosphatidic acid (PA or 1,2-diacyl-sn-glycerol 3-phosphate) by esterifying an acyl-group to the sn-2 position of the glycerol backbone. PA is then transferred to the inner mitochondrial membrane to continue cardiolipin synthesis. Fourth, magnesium-dependent phosphatidate cytidylyltransferase catalyzes the conversion of PA into CDP-diacylglycerol. Fifth, CDP-diacylglycerol--glycerol-3-phosphate 3-phosphatidyltransferase synthesizes phosphatidylglycerophosphate (PGP). Sixth, phosphatidylglycerophosphatase and protein-tyrosine phosphatase dephosphorylates PGP to form phosphatidylglycerol (PG). Last, cardiolipin synthase catalyzes the synthesis of cardiolipin by transferring a phosphatidyl group from a second CDP-diacylglycerol to PG. It requires a divalent metal cation cofactor.

## References
PMID 15057822, PMID 22673903, PMID 15489334, PMID 15632090